Cardiolipin Biosynthesis CL(13:0/i-13:0/i-21:0/a-25:0) (SMP0197373)

Organism: Homo sapiens
Category: Metabolic

Description
Cardiolipin (CL) is an important component of the inner mitochondrial membrane where it constitutes about 20% of the total lipid composition. It is essential for the optimal function of numerous enzymes that are involved in mitochondrial energy metabolism (Wikipedia). Cardiolipin biosynthesis occurs mainly in the mitochondria, but there also exists an alternative synthesis route for CDP-diacylglycerol that takes place in the endoplasmic reticulum. This second route may supplement this pathway. All membrane-localized enzymes are coloured dark green in the image. First, dihydroxyacetone phosphate (or glycerone phosphate) from glycolysis is used by the cytosolic enzyme glycerol-3-phosphate dehydrogenase [NAD(+)] to synthesize sn-glycerol 3-phosphate. Second, the mitochondrial outer membrane enzyme glycerol-3-phosphate acyltransferase esterifies an acyl-group to the sn-1 position of sn-glycerol 3-phosphate to form 1-acyl-sn-glycerol 3-phosphate (lysophosphatidic acid or LPA). Third, the enzyme 1-acyl-sn-glycerol-3-phosphate acyltransferase converts LPA into phosphatidic acid (PA or 1,2-diacyl-sn-glycerol 3-phosphate) by esterifying an acyl-group to the sn-2 position of the glycerol backbone. PA is then transferred to the inner mitochondrial membrane to continue cardiolipin synthesis. Fourth, magnesium-dependent phosphatidate cytidylyltransferase catalyzes the conversion of PA into CDP-diacylglycerol. Fifth, CDP-diacylglycerol--glycerol-3-phosphate 3-phosphatidyltransferase synthesizes phosphatidylglycerophosphate (PGP). Sixth, phosphatidylglycerophosphatase and protein-tyrosine phosphatase dephosphorylates PGP to form phosphatidylglycerol (PG). Last, cardiolipin synthase catalyzes the synthesis of cardiolipin by transferring a phosphatidyl group from a second CDP-diacylglycerol to PG. It requires a divalent metal cation cofactor.

Reactions among these elements
1. Dihydroxyacetone phosphate + NADH => Glycerol 3-phosphate + NAD; catalyst: Glycerol-3-phosphate dehydrogenase [NAD(+)], cytoplasmic (GPD1)

Proteins
Glycerol-3-phosphate dehydrogenase [NAD(+)], cytoplasmic (GPD1, P21695); 1-Acyl-sn-glycerol-3-phosphate acyltransferase epsilon (AGPAT5, Q9NUQ2); Phosphatidate cytidylyltransferase 2 (CDS2, O95674); CDP-diacylglycerol--glycerol-3-phosphate 3-phosphatidyltransferase, mitochondrial (PGS1, Q32NB8); Phosphatidylglycerophosphatase and protein-tyrosine phosphatase 1 (PTPMT1, Q8WUK0); Cardiolipin synthase (CRLS1, Q9UJA2); Glycerol-3-phosphate acyltransferase

Genes in the diagram
GPAM

Metabolites
CDP-DG(i-21:0/a-25:0); Coenzyme A; Cytidine monophosphate; Cytidine triphosphate; Dihydroxyacetone phosphate; Glycerol 3-phosphate; Hydrogen Ion; Isotridecanoyl-CoA; NAD; NADH; PG(16:0/16:0); Phosphate; Pyrophosphate; Tridecanoyl-CoA; Water

References
PMID 16678169, PMID 21173190, PMID 22409430, PMID 18238778, PMID 24549054, PMID 7772607, PMID 14702039, PMID 17974005